Vancomycin resistance - Burkholderia cenocepacia DWS 37E-2
KEGG pathway bcew01502
Organism: Burkholderia cenocepacia DWS 37E-2 (Prokaryotes > Bacteria > Betaproteobacteria > Burkholderia)
Genes are placed on KEGG's reference pathway by orthology. The organism may not use every step.
Only part of this genome's gene assignments is listed here.
Class: Human Diseases > Drug resistance: antimicrobial

Genes:
mraY (DM40_1263): phospho-N-acetylmuramoyl-pentapeptide-transferase [K01000; EC 2.7.8.13]
alr (DM40_2675): alanine racemase [K01775; EC 5.1.1.1]
alr (DM40_4123): alanine racemase [K01775; EC 5.1.1.1]
DM40_1268: D-alanine--D-alanine ligase family protein [K01921; EC 6.3.2.4]
murF (DM40_1262): UDP-N-acetylmuramoyl-tripeptide--D-alanyl-D-alanine ligase family protein [K01929; EC 6.3.2.10]
murG (DM40_1266): undecaprenyldiphospho-muramoylpentapeptide beta-N-acetylglucosaminyltransferase [K02563; EC 2.4.1.227]
ddpX (DM40_4588): D-alanyl-D-alanine dipeptidase [K08641; EC 3.4.13.22]
